A KEGG organism pathway
Organism: Mycobacteroides abscessus subsp. massiliense GO 06 (Prokaryotes > Bacteria > Actinomycetota > Mycobacteroides)
Genes are placed on KEGG's reference pathway by orthology. The organism may not use every step.

[Genes]
  MYCMA_04480: alpha-mannosidase [K01191; EC 3.2.1.24]

The pathway described above: Other glycan degradation - Mycobacteroides abscessus subsp. massiliense GO 06
KEGG pathway mmv00511
Class: Metabolism > Glycan biosynthesis and metabolism
